Cardiolipin Biosynthesis CL(a-13:0/i-18:0/18:2(9Z,11Z)/i-19:0) (SMP0047204, PW048110)

Organism: Homo sapiens
Category: Disease

Description
Cardiolipin (CL) is an important component of the inner mitochondrial membrane where it constitutes about 20% of the total lipid composition. It is essential for the optimal function of numerous enzymes that are involved in mitochondrial energy metabolism. (Wikipedia) Cardiolipin biosynthesis occurs mainly in the mitochondria, but there also exists an alternative synthesis route for CDP-diacylglycerol that takes place in the endoplasmic reticulum. This second route may supplement this pathway. All membrane-localized enzymes are coloured dark green in the image. First, dihydroxyacetone phosphate (or glycerone phosphate) from glycolysis is used by the cytosolic enzyme glycerol-3-phosphate dehydrogenase [NAD(+)] to synthesize sn-glycerol 3-phosphate. Second, the mitochondrial outer membrane enzyme glycerol-3-phosphate acyltransferase esterifies an acyl-group to the sn-1 position of sn-glycerol 3-phosphate to form 1-acyl-sn-glycerol 3-phosphate (lysophosphatidic acid or LPA). Third, the enzyme 1-acyl-sn-glycerol-3-phosphate acyltransferase converts LPA into phosphatidic acid (PA or 1,2-diacyl-sn-glycerol 3-phosphate) by esterifying an acyl-group to the sn-2 position of the glycerol backbone. PA is then transferred to the inner mitochondrial membrane to continue cardiolipin synthesis. Fourth, magnesium-dependent phosphatidate cytidylyltransferase catalyzes the conversion of PA into CDP-diacylglycerol. Fifth, CDP-diacylglycerol--glycerol-3-phosphate 3-phosphatidyltransferase synthesizes phosphatidylglycerophosphate (PGP). Sixth, phosphatidylglycerophosphatase and protein-tyrosine phosphatase dephosphorylates PGP to form phosphatidylglycerol (PG). Last, cardiolipin synthase catalyzes the synthesis of cardiolipin by transferring a phosphatidyl group from a second CDP-diacylglycerol to PG. It requires a divalent metal cation cofactor. Newly synthesized cardiolipins undergo remodeling, a process carried out by the enzyme tafazzin. A mutated tafazzin gene disrupts this post-synthetic remodeling and causes Barth syndrome (BTHS), an X-linked human disease (PMID: 16973164). BTHS patients seem to lack acyl specificity and consequently, many potential cardiolipin species can exist (PMID: 16226238).

Proteins
Phosphatidate cytidylyltransferase 2 (CDS2, O95674); Cardiolipin synthase (CRLS1, Q9UJA2); CDP-diacylglycerol--glycerol-3-phosphate 3-phosphatidyltransferase, mitochondrial (PGS1, Q32NB8); Glycerol-3-phosphate acyltransferase 1, mitochondrial (GPAM, Q9HCL2); Glycerol-3-phosphate dehydrogenase [NAD(+)], cytoplasmic (GPD1, P21695); Phosphatidylglycerophosphatase and protein-tyrosine phosphatase 1 (PTPMT1, Q8WUK0); 1-acyl-sn-glycerol-3-phosphate acyltransferase epsilon (AGPAT5, Q9NUQ2)

Metabolites
Anteisotridecanoyl-CoA; CDP-DG(18:2(9Z,11Z)/i-19:0); CDP-DG(a-13:0/i-18:0); CL(a-13:0/i-18:0/18:2(9Z,11Z)/i-19:0); Coenzyme A; Cytidine monophosphate; Cytidine triphosphate; Dihydroxyacetone phosphate; Glycerol 3-phosphate; Hydrogen Ion; Isooctadecanoyl-CoA; LPA(a-13:0/0:0); NAD; NADH; PA(a-13:0/i-18:0); PG(a-13:0/i-18:0); PGP(a-13:0/i-18:0); Phosphate; Pyrophosphate; Water

Steps
1. NADH + Dihydroxyacetone phosphate + Hydrogen Ion => NAD + Glycerol 3-phosphate; catalyst: Glycerol-3-phosphate dehydrogenase [NAD(+)], cytoplasmic (GPD1)
2. Anteisotridecanoyl-CoA + Glycerol 3-phosphate => Coenzyme A + LPA(a-13:0/0:0); catalyst: Glycerol-3-phosphate acyltransferase 1, mitochondrial (GPAM)
3. Isooctadecanoyl-CoA + LPA(a-13:0/0:0) => Coenzyme A + PA(a-13:0/i-18:0); catalyst: 1-acyl-sn-glycerol-3-phosphate acyltransferase epsilon (AGPAT5)
4. Cytidine triphosphate + PA(a-13:0/i-18:0) => CDP-DG(a-13:0/i-18:0) + Pyrophosphate; catalyst: Phosphatidate cytidylyltransferase 2 (CDS2); EC 2.7.7.41
5. CDP-DG(a-13:0/i-18:0) + Glycerol 3-phosphate => Cytidine monophosphate + PGP(a-13:0/i-18:0); catalyst: CDP-diacylglycerol--glycerol-3-phosphate 3-phosphatidyltransferase, mitochondrial (PGS1); EC 2.7.8.5
6. Water + PGP(a-13:0/i-18:0) => PG(a-13:0/i-18:0) + Phosphate; catalyst: Phosphatidylglycerophosphatase and protein-tyrosine phosphatase 1 (PTPMT1)
7. PG(a-13:0/i-18:0) + CDP-DG(18:2(9Z,11Z)/i-19:0) => Cytidine monophosphate + CL(a-13:0/i-18:0/18:2(9Z,11Z)/i-19:0); catalyst: Cardiolipin synthase (CRLS1)

Linked pathways
Glycolysis via Dihydroxyacetone phosphate

References
PMID 16678169, PMID 21173190, PMID 22409430, PMID 18238778, PMID 16460752, PMID 24549054, PMID 7772607, PMID 14702039, PMID 17974005